One subsystem of AGORA2 Streptococcus agalactiae MRI Z1 218, a genome-scale metabolic model of Streptococcus agalactiae MRI Z1 218, version 2.01: 28 reactions and 27 genes.

- chorismate + L-glutamine -> 4-amino-4-deoxychorismate + L-glutamate in the cytosol. 4-amino-4-deoxychorismate synthase (EC 2.6.1.85), encoded by 1154881.3.1556_21.peg or 1154881.3.60_22.peg. MetaNetX MNXR30623.
- 4-amino-4-deoxychorismate -> 4-Aminobenzoate + H+ + Pyruvate in the cytosol. 4-aminobenzoate synthase (EC 4.1.3.38), encoded by 1154881.3.60_22.peg. MetaNetX MNXR467.
- 2-Amino-4-hydroxy-6-hydroxymethyl-7,8-dihydropteridine + 4-Aminobenzoate -> Dihydropteroate + H2O in the cytosol. dihydropteroate synthase (EC 2.5.1.15), encoded by (SAG0166_RS0109380 or folP) or aroA. MetaNetX MNXR1587.
- ATP + Dihydropteroate + L-glutamate -> ADP + 7,8-Dihydrofolate + H+ + phosphate in the cytosol. dihydrofolate synthase (EC 6.3.2.12), encoded by 1154881.3.1860_11_19.peg. MetaNetX MNXR32670.
- 7,8-Dihydrofolate + NADP+ <-> Folate + NADPH in the cytosol. dihydrofolate reductase (EC 1.5.1.3), encoded by SAG0166_RS0106165 or WP_000358401.1 or QOR44_RS06445. MetaNetX MNXR2269.
- 7,8-Dihydrofolate + H+ + NADPH <-> NADP+ + 5,6,7,8-Tetrahydrofolate in the cytosol. Dihydrofolate Reductase (EC 1.5.1.3), encoded by 1154881.3.1212_12.peg. Rhea 15012; KEGG R00939; MetaNetX MNXR97401.
- 5-formyltetrahydrofolate(2-) + L-glutamate <-> H+ + N-Formyl-L-glutamate + 5,6,7,8-Tetrahydrofolate in the cytosol. 5-Formyltetrahydrofolate:L-glutamate N-formiminotransferase, encoded by SAG0166_RS0107085 or fmt.
- ATP + L-glutamate + 5,6,7,8-Tetrahydrofolate -> ADP + H+ + phosphate + Tetrahydrofolyl-[Glu](2) in the cytosol. TetrahydrofolateL-glutamate gamma-ligase (ADP-forming) (EC 6.3.2.17), encoded by 1154881.3.1860_11_19.peg. MetaNetX MNXR82872.
- ATP + Formate + 5,6,7,8-Tetrahydrofolate -> 10-Formyltetrahydrofolate + ADP + phosphate in the cytosol. Formate-Tetrahydrofolate Ligase (EC 6.3.2.17), encoded by WP_000845309.1 or SAG0166_RS0109665. MetaNetX MNXR2319.
- 10-Formyltetrahydrofolate + ATP + 4 L-glutamate -> 10-formyltetrahydrofolate-[Glu](5) + ADP + 3 H2O + H+ + phosphate in the cytosol. Folylpolyglutamate Synthetase (10Fthf) (EC 6.3.2.17), encoded by SAG0166_RS0109370 and (WP_000222112.1 or SAG0166_RS0109370). MetaNetX MNXR81305.
- H2O + 5,10-Methenyltetrahydrofolate <-> 10-Formyltetrahydrofolate + H+ in the cytosol. Methenyltetrahydrofolate Cyclohydrolase (EC 3.5.4.9), encoded by (WP_000845309.1 or SAG0166_RS0109665) or (SAG0166_RS0108015 and SAG0166_RS0108015). Rhea 23703; KEGG R01655; MetaNetX MNXR101748.
- 5-Formiminotetrahydrofolate + L-glutamate <-> N-Formimidoyl-L-glutamate + H+ + 5,6,7,8-Tetrahydrofolate in the cytosol. Glutamate formiminotransferase (EC 2.1.2.5) @ Glutamate formyltransferase, encoded by fmt or SAG0166_RS0107085. MetaNetX MNXR32839.
- Glycine + NAD+ + 5,6,7,8-Tetrahydrofolate -> CO2 + 5,10-Methylenetetrahydrofolate + NADH + Ammonium in the cytosol. Glycine Cleavage System (EC 2.1.2.10), encoded by WP_000685111.1 or SAG0166_RS0110275. MetaNetX MNXR83036.
- 5-Methyltetrahydrofolate + NADP+ <-> 2 H+ + 5,10-Methylenetetrahydrofolate + NADPH in the cytosol. methylenetetrahydrofolate reductase NADPH2 (EC 1.5.1.20), encoded by SAG0166_RS0101615. MetaNetX MNXR3645.
- 5,10-Methylenetetrahydrofolate + NADP+ <-> 5,10-Methenyltetrahydrofolate + NADPH in the cytosol. Methylenetetrahydrofolate Dehydrogenase (NADP) (EC 1.5.1.5), encoded by SAG0166_RS0108015 and SAG0166_RS0108015. Rhea 22815; KEGG R01220; MetaNetX MNXR101749.
- 5-formyltetrahydrofolate(2-) + H+ <-> H2O + 5,10-Methenyltetrahydrofolate in the cytosol. aminomethyltransferase, encoded by WP_000685111.1 or SAG0166_RS0110275. MetaNetX MNXR2272.
- N2-Formyl-N1-(5-phospho-D-ribosyl)glycinamide + 2 H+ + 5,6,7,8-Tetrahydrofolate <-> N1-(5-Phospho-D-ribosyl)glycinamide + H2O + 5,10-Methenyltetrahydrofolate in the cytosol. rxn03005, encoded by WP_000685111.1 or SAG0166_RS0110275.
- 2-Amino-4-hydroxy-6-hydroxymethyl-7,8-dihydropteridine diphosphate + 4-Aminobenzoate -> Dihydropteroate + Diphosphate in the cytosol. dihydropteroate synthase (EC 2.5.1.15), encoded by 1154881.3.1862.peg. MetaNetX MNXR69004.
- meso-2,6-Diaminoheptanedioate + H2O + NADP+ <-> H+ + L-2-Amino-6-oxopimelate + NADPH + Ammonium in the cytosol. Meso-diaminopimelate D-dehydrogenase (EC 1.4.1.16), encoded by WP_000200435.1. MetaNetX MNXR93769.
- 7,8-dihydroneopterin 3-triphosphate(4-) + H2O -> Dihydroneopterin monophosphate + H+ + Diphosphate in the cytosol. Dihydroneopterin triphosphate pyrophosphatase (EC 3.6.1.-), no gene assigned. MetaNetX MNXR1717.
- Dihydroneopterin monophosphate + H2O -> Dihydroneopterin + phosphate in the cytosol. Dihydroneopterin monophosphate dephosphorylase (EC 3.6.1.-), no gene assigned. MetaNetX MNXR1716.
- Dihydroneopterin -> 2-Amino-4-hydroxy-6-hydroxymethyl-7,8-dihydropteridine + glycolaldehyde in the cytosol. dihydroneopterin aldolase (EC 4.1.2.25), encoded by 1154881.3.1863_7.peg. MetaNetX MNXR1567.
- 2-Amino-4-hydroxy-6-hydroxymethyl-7,8-dihydropteridine + ATP -> 2-Amino-4-hydroxy-6-hydroxymethyl-7,8-dihydropteridine diphosphate + AMP + H+ in the cytosol. 2-amino-4-hydroxy-6-hydroxymethyldihydropteridine diphosphokinase (EC 2.7.6.3), encoded by 1154881.3.1864.peg. MetaNetX MNXR55638.
- 5-formyltetrahydrofolate(2-) + ATP -> ADP + 5,10-Methenyltetrahydrofolate + phosphate in the cytosol. 5-Formethyltetrahydrofolate Cyclo-Ligase (EC 6.3.3.2), encoded by WP_000412413.1 or SAG0166_RS0102745. Rhea 10491; KEGG R02301; MetaNetX MNXR99668.
- GTP + H2O -> Formamidopyrimidine nucleoside triphosphate in the cytosol. GTP 7, 8-8, 9-Dihydrolase (EC 3.5.4.16), encoded by SAG0166_RS0109375. MetaNetX MNXR2834.
- Formamidopyrimidine nucleoside triphosphate + H2O -> 2,5-Diaminopyrimidine nucleoside triphosphate + Formate + H+ in the cytosol. Formamidopyrimidine Nucleoside Triphosphate 7, 8-8, 9-Dihydrolase (EC 3.5.4.16), encoded by SAG0166_RS0109375. MetaNetX MNXR85297.
- 2,5-Diaminopyrimidine nucleoside triphosphate -> 2,5-Diamino-6-(5-triphosphoryl-3,4-trihydroxy-2-oxopentyl)- amino-4-oxopyrimidine in the cytosol. GTP 7, 8-8, 9-Dihydrolase (EC 3.5.4.16), encoded by SAG0166_RS0109375. MetaNetX MNXR74388.
- 7,8-dihydroneopterin 3-triphosphate(4-) + H2O -> 2,5-Diamino-6-(5-triphosphoryl-3,4-trihydroxy-2-oxopentyl)- amino-4-oxopyrimidine in the cytosol. 2-Amino-4-Hydroxy-6- (Erythro-1, 2, 3-Trihydroxypropyl) Dihydropteridine Triphosphate 7, 8-8, 9-Dihydrolase (EC 3.5.4.16), encoded by SAG0166_RS0109375. MetaNetX MNXR74304.

Genes: SAG0166_RS0107085, fmt, 1154881.3.60_22.peg, 1154881.3.1556_21.peg, WP_000200435.1, SAG0166_RS0106165, WP_000358401.1, QOR44_RS06445, 1154881.3.1212_12.peg, 1154881.3.1860_11_19.peg, 1154881.3.1863_7.peg, SAG0166_RS0109380, folP, aroA, 1154881.3.1862.peg, WP_000685111.1, SAG0166_RS0110275, SAG0166_RS0109370, WP_000222112.1, WP_000412413.1, SAG0166_RS0102745, WP_000845309.1, SAG0166_RS0109665, 1154881.3.1864.peg, SAG0166_RS0101615, SAG0166_RS0108015, SAG0166_RS0109375

Subsystem: Folate metabolism